KBase model GCF_000695235.1: genome-scale metabolic model of Streptomyces noursei

The model has 1383 reactions, 1229 metabolites and 1316 genes. Metabolites by compartment: cytosol 1115, extracellular space 114.
The model file names no subsystems; reactions are grouped by the subsystem or pathway that their identifiers have in BiGG, VMH, KEGG or MetaCyc, so a group may be only a fragment of its pathway.

Subsystems (reactions, genes):
- Reactions with no subsystem: 239, 338
- Exchange and demand reactions: 116, 0
- Glycerophospholipid metabolism: 84, 26
- Transport: 72, 107
- Purine metabolism: 63, 94
- Pyrimidine metabolism: 44, 40
- Transport, Inner Membrane: 42, 61
- Fatty acid biosynthesis: 36, 101
- Porphyrin and chlorophyll metabolism: 35, 27
- Arginine and proline metabolism: 29, 48
- Valine, leucine and isoleucine degradation: 26, 49
- Glycine, serine and threonine metabolism: 25, 47
- Glycolysis / Gluconeogenesis: 22, 51
- Phenylalanine, tyrosine and tryptophan biosynthesis: 19, 20
- Fatty acid elongation: 18, 27
- Pentose phosphate pathway: 18, 21
- Lipopolysaccharide biosynthesis: 18, 0
- Glyoxylate and dicarboxylate metabolism: 17, 35
- Alanine, aspartate and glutamate metabolism: 17, 34
- Histidine metabolism: 16, 32
- Amino sugar and nucleotide sugar metabolism: 14, 26
- Folate biosynthesis: 13, 12
- Oxidative Phosphorylation: 13, 34
- Terpenoid backbone biosynthesis: 13, 10
- Nicotinate and nicotinamide metabolism: 13, 16
- Pyruvate metabolism: 13, 17
- Ubiquinone and other terpenoid-quinone biosynthesis: 13, 13
- Cysteine and methionine metabolism: 12, 22
- Inorganic Ion Transport and Metabolism: 11, 23
- Starch and sucrose metabolism: 10, 12
- Pantothenate and CoA biosynthesis: 10, 10
- Phenylalanine metabolism: 10, 20
- Lipopolysaccharide Biosynthesis / Recycling: 10, 0
- Riboflavin metabolism: 9, 9
- Propanoate metabolism: 9, 11
- Valine, leucine and isoleucine biosynthesis: 9, 12
- Lysine biosynthesis: 9, 8
- Citrate cycle (TCA cycle): 8, 9
- Peptidoglycan biosynthesis: 7, 6
- Fructose and mannose metabolism: 7, 11
- Streptomycin biosynthesis: 7, 12
- Vitamin B6 metabolism: 7, 12
- One carbon pool by folate: 7, 6
- Nitrogen metabolism: 7, 17
- Inositol phosphate metabolism: 7, 7
- Fatty Acid Degradation: 7, 31
- Benzoate degradation: 6, 17
- Lysine degradation: 6, 20
- beta-Alanine metabolism: 6, 30
- Alternate Carbon Metabolism: 6, 5
- Thiamine metabolism: 6, 5
- Tryptophan metabolism: 6, 8
- Cofactor and Prosthetic Group Biosynthesis: 5, 14
- Sulfur metabolism: 5, 5
- Galactose metabolism: 5, 15
- Tyrosine metabolism: 4, 6
- Glycerolipid metabolism: 4, 23
- Carotenoid biosynthesis: 3, 1
- Pentose and glucuronate interconversions: 3, 7
- Methane metabolism: 3, 5
- Ascorbate and aldarate metabolism: 3, 2
- Taurine and hypotaurine metabolism: 3, 4
- Carbon fixation in photosynthetic organisms: 3, 4
- Butanoate metabolism: 3, 34
- D-Glutamine and D-glutamate metabolism: 3, 3
- Glutathione metabolism: 3, 10
- Naphthalene degradation: 3, 4
- Synthesis and degradation of ketone bodies: 3, 4
- Cysteine Metabolism: 2, 5
- glycerol-3-phosphate to cytochrome bo oxidase electron transfer: 2, 1
- Transport, Vacuolar: 2, 1
- Transport, extracellular: 2, 2
- Aminobenzoate degradation: 2, 3
- Transport, Outer Membrane Porin: 2, 6
- superpathway of chorismate metabolism: 2, 2
- Citric Acid Cycle: 2, 8
- Biotin metabolism: 2, 3
- Carbohydrates and related molecules: 2, 2
- adenosylcobalamin biosynthesis II (aerobic): 2, 2
- D-Alanine metabolism: 2, 1
- aerobic respiration I (cytochrome c): 2, 12
- long-chain fatty acid activation: 2, 31
- Lipid A-core biosynthesis (E. coli K-12): 2, 0
- Biosynthesis of siderophore group nonribosomal peptides: 1, 4
- (aminomethyl)phosphonate degradation: 1, 1
- Methionine Metabolism: 1, 2
- Amino acids and related molecules: 1, 1
- Polycyclic aromatic hydrocarbon degradation: 1, 4
- Purine and Pyrimidine Biosynthesis: 1, 1
- Cyanoamino acid metabolism: 1, 2
- Vitamin B12 metabolism: 1, 1
- glycerol degradation I: 1, 1
- Butirosin and neomycin biosynthesis: 1, 2
- catechol degradation to beta-ketoadipate: 1, 1
- Teichoic acid biosynthesis: 1, 2
- Peptidoglycan Metabolism: 1, 2
- Lipoic acid metabolism: 1, 1
- Polyketide sugar unit biosynthesis: 1, 1
- Dioxin degradation: 1, 4
- Oxidoreduction of electron transfer metabolites: 1, 23
- Lipids: 1, 3
- glycerol degradation V: 1, 2
- heterolactic fermentation: 1, 2
- ATP biosynthesis: 1, 5
- superpathway of methylglyoxal degradation: 1, 1
- acetoin degradation: 1, 1
- ophiobolin F biosynthesis: 1, 2
- enterobacterial common antigen biosynthesis: 1, 1
- Quinone Biosynthesis: 1, 2
- L-methionine salvage from L-homocysteine: 1, 1
- pyruvate fermentation to hexanol (engineered): 1, 3
- pyruvate to cytochrome bo oxidase electron transfer: 1, 2
- L-valine degradation I: 1, 1
- Valine, leucine, and isoleucine metabolism: 1, 8
- Central Metabolism: 1, 2
- Carbon fixation pathways in prokaryotes: 1, 8
- Channel-type facilitator: 1, 2
- Styrene degradation: 1, 1
- trehalose biosynthesis I: 1, 2
- Inositol Metabolism: 1, 1
- Nucleotide Metabolism: 1, 1
- arsenic detoxification (mammals): 1, 2
- superpathway of histidine, purine, and pyrimidine biosynthesis: 1, 1
- Respiration: 1, 1
- sedoheptulose bisphosphate bypass: 1, 3
- Alternate Carbon: 1, 1
- pentose phosphate pathway (oxidative branch) I: 1, 1
- Fatty acid activation: 1, 31
- superpathway of (Kdo)2-lipid A biosynthesis: 1, 0
- L-lysine biosynthesis I: 1, 0
- trehalose degradation III: 1, 0
- Threonine and Lysine Metabolism: 1, 0
- Fatty acid synthesis: 1, 0

Biomass reaction GramNegativeBiomass auto biomass: 35.5403 H2O + 40.1102 ATP + 0.00309647 NAD + 0.00309647 NADP + 0.00309647 CoA + 0.00309647 FAD + 0.00309647 Pyridoxal phosphate + 0.00309647 S-Adenosyl-L-methionine + 0.219088 L-Glutamate + 0.00309647 Heme + 0.00309647 Mn2+ + 0.50987 Glycine + 0.00309647 Zn2+ + 0.427934 L-Alanine + 0.135407 GTP + 0.285438 L-Lysine + 0.200831 L-Aspartate + 0.00309647 GSH + 0.00309647 Sulfate + 0.246697 L-Arginine + 0.0841036 CTP + 0.219088 L-Glutamine + 0.179456 L-Serine + 0.00309647 TPP + 0.00309647 Cu2+ + 0.127801 L-Methionine + 0.0908319 UTP + 0.00309647 Ca2+ + 0.0472019 L-Tryptophan + 0.154519 L-Phenylalanine + 0.120677 L-Tyrosine + 0.0761465 L-Cysteine + 0.00309647 Tetrahydrofolate + 0.00309647 Cl- + 0.375389 L-Leucine + 0.00887341 dATP + 0.00309647 Putrescine + 0.0792636 L-Histidine + 0.184355 L-Proline + 0.200831 L-Asparagine + 0.00309647 Co2+ + 0.352233 L-Valine + 0.211073 L-Threonine + 0.00309647 Calomide + 0.00309647 10-Formyltetrahydrofolate + 0.00309647 K+ + 0.00309647 Riboflavin + 0.0231606 dGTP + 0.00309647 Mg + 0.00309647 Spermidine + 0.241799 L-Isoleucine + 0.00309647 5-Methyltetrahydrofolate + 0.0231606 dCTP + 0.00887341 TTP + 0.00309647 Siroheme + 0.0250106 Bactoprenyl diphosphate + 0.00309647 Fe2+ + 0.00309647 fe3 + 0.00309647 ACP + 0.00309647 2-Demethylmenaquinone 8 + 0.0250106 core oligosaccharide lipid A + 0.00309647 Menaquinone 8 + 0.010648 phosphatidylethanolamine dioctadecanoyl + 0.010648 Phosphatidylglycerol dioctadecanoyl + 0.00309647 Ubiquinone-8 + 0.0250106 Peptidoglycan polymer (n subunits) + 0.010648 Diisoheptadecanoylphosphatidylethanolamine + 0.010648 Dianteisoheptadecanoylphosphatidylethanolamine + 0.010648 Diisoheptadecanoylphosphatidylglycerol + 0.010648 Dianteisoheptadecanoylphosphatidylglycerol + 0.010648 Stearoylcardiolipin (B. subtilis) + 0.010648 Isoheptadecanoylcardiolipin (B. subtilis) + 0.010648 Anteisoheptadecanoylcardiolipin (B. subtilis) + Protein biosynthesis + DNA replication + RNA transcription => 40 ADP + 39.9969 Phosphate + 0.484586 PPi + 40 H+ + 0.00309647 Dimethylbenzimidazole + 0.00309647 Cobinamide + Biomass + 0.00309647 apo-ACP + 0.0250106 Peptidoglycan polymer (n-1 subunits)